One subsystem of AGORA2 Treponema denticola ATCC 33521, a genome-scale metabolic model of Treponema denticola ATCC 33521, version 2.01: 3 reactions.

1. cholesterol diffusion extracellular to periplasm
   cholesterol [extracellular space] ⇌ cholesterol [periplasm]

2. GTP diffusion extracellular to periplasm
   GTP [extracellular space] ⇌ GTP [periplasm]

3. Pyridoxal 5-phosphate diffusion extracellular to periplasm
   Pyridoxal 5-phosphate [extracellular space] ⇌ Pyridoxal 5-phosphate [periplasm]

Subsystem: Transport, extracellular